A KEGG organism pathway
Organism: Streptomyces sp. S1D4-11 (Prokaryotes > Bacteria > Actinomycetota > Streptomyces)
Projected from a reference pathway through KEGG orthologs, so not all of it need apply to this organism.

Reactions:
Acetyl-CoA => Malonyl-CoA. ATP + Acetyl-CoA + HCO3- <=> ADP + Orthophosphate + Malonyl-CoA (R00742, EC 6.4.1.2). Catalysed by acetyl-CoA/propionyl-CoA/long-chain acyl-CoA carboxylase, biotin carboxylase, biotin carboxyl carrier protein: HEP87_27700, HEP87_33080.
Malonyl-CoA + Acyl-carrier protein => Malonyl-[acyl-carrier protein]. Malonyl-CoA + Acyl-carrier protein <=> CoA + Malonyl-[acyl-carrier protein] (R01626, EC 2.3.1.39). Catalysed by [acyl-carrier-protein] S-malonyltransferase: HEP87_18620.
Long-chain trans-2-enoyl-[acyl-carrier protein] => Long-chain acyl-[acyl-carrier protein]. Long-chain acyl-[acyl-carrier protein] + NAD+ <=> Long-chain trans-2-enoyl-[acyl-carrier protein] + NADH + H+ (R13261, EC 1.3.1.118). Catalysed by meromycolic acid enoyl-[acyl-carrier protein] reductase: fabI (HEP87_14650).
Very-long-chain trans-2-enoyl-[acyl-carrier protein] => Very-long-chain acyl-[acyl-carrier protein]. Very-long-chain acyl-[acyl-carrier protein] + NAD+ <=> Very-long-chain trans-2-enoyl-[acyl-carrier protein] + NADH + H+ (R13265, EC 1.3.1.118). Catalysed by meromycolic acid enoyl-[acyl-carrier protein] reductase: fabI.
Ultra-long-chain mono-unsaturated trans-2-enoyl-[acyl-carrier protein] => Ultra-long-chain mono-unsaturated acyl-[acyl-carrier protein]. Ultra-long-chain mono-unsaturated acyl-[acyl-carrier protein] + NAD+ <=> Ultra-long-chain mono-unsaturated trans-2-enoyl-[acyl-carrier protein] + NADH + H+ (R13269, EC 1.3.1.118). Catalysed by meromycolic acid enoyl-[acyl-carrier protein] reductase: fabI.
Ultra-long-chain di-unsaturated trans-2-enoyl-[acyl-carrier protein] => Ultra-long-chain di-unsaturated acyl-[acyl-carrier protein]. Ultra-long-chain di-unsaturated acyl-[acyl-carrier protein] + NAD+ <=> Ultra-long-chain di-unsaturated trans-2-enoyl-[acyl-carrier protein] + NADH + H+ (R13273, EC 1.3.1.118). Catalysed by meromycolic acid enoyl-[acyl-carrier protein] reductase: fabI.
Very-long-chain acyl-CoA => Very-long-chain alpha-carboxyacyl-CoA. ATP + Very-long-chain acyl-CoA + HCO3- <=> ADP + Orthophosphate + Very-long-chain alpha-carboxyacyl-CoA (R13256, EC 6.4.1.-). Catalysed by acetyl-CoA/propionyl-CoA/long-chain acyl-CoA carboxylase, biotin carboxylase, biotin carboxyl carrier protein: HEP87_27700, HEP87_33080; propionyl-CoA/long-chain acyl-CoA carboxylase carboxyl transferase subunit: HEP87_33105; acyl-CoA carboxylase epsilon subunit: HEP87_33100.
Apo-[acyl-carrier protein] => Acyl-carrier protein. CoA + Apo-[acyl-carrier protein] <=> Adenosine 3',5'-bisphosphate + Acyl-carrier protein (R01625, EC 2.7.8.7). Catalysed by holo-[acyl-carrier protein] synthase: HEP87_31910; enterobactin synthetase component D / holo-[acyl-carrier protein] synthase: HEP87_44280.

Other genes on the map:
HEP87_02230: acyl carrier protein [K02078]
HEP87_18630: acyl carrier protein [K02078]
HEP87_37930: acyl carrier protein [K02078]
HEP87_39170: hypothetical protein [K02078]
HEP87_40170: acyl carrier protein [K02078]
HEP87_59025: acyl carrier protein [K02078]
HEP87_44670: acyl-ACP desaturase [K03921; EC 1.14.19.2, 1.14.19.11, 1.14.19.26]

This pathway is Mycolic acid biosynthesis - Streptomyces sp. S1D4-11.
KEGG pathway stsd00074
Class: Metabolism > Lipid metabolism
